One subsystem of Model Exported from COBRA Toolbox (hongzhonglu/yeast_GEM_multi_omics_analysis), a genome-scale metabolic model of Saccharomyces cerevisiae S288C: 6 reactions.

1. H2O transport, cytoplasm-Golgi membrane
   H2O (s_0803) ⇌ H2O (s_2994)  (cytoplasm)

2. phosphate transport, cytoplasm-Golgi membrane
   phosphate (s_1322) ⇌ phosphate (s_2995)  (cytoplasm)

3. H+ transport, cytoplasm-Golgi membrane
   H+ (s_0794) ⇌ H+ (s_3146)  (cytoplasm)

4. carbon dioxide transport, cytoplasm-Golgi membrane
   carbon dioxide (s_0456) ⇌ carbon dioxide (s_3147)  (cytoplasm)

5. ATP transport, cytoplasm-Golgi membrane
   ATP (s_0434) ⇌ ATP (s_3359)  (cytoplasm)

6. ADP transport, cytoplasm-Golgi membrane
   ADP (s_0394) ⇌ ADP (s_3360)  (cytoplasm)

Subsystem: Transport [c, gm]